# Carbon metabolism - Ketogulonicigenium vulgare Y25
KEGG pathway kvu01200
Organism: Ketogulonicigenium vulgare Y25 (Prokaryotes > Bacteria > Alphaproteobacteria > Ketogulonicigenium)
The steps and any description are KEGG's general ones. This genome's genes are matched to them by orthology.
Class: Pathway map

Carbon metabolism is the most basic aspect of life. This map presents an overall view of central carbon metabolism, where the number of carbons is shown for each compound denoted by a circle, excluding a cofactor (CoA, CoM, THF, or THMPT) that is replaced by an asterisk. The map contains carbon utilization pathways of glycolysis (map00010), pentose phosphate pathway (map00030), and citrate cycle (map00020), and six known carbon fixation pathways (map00710 and map00720) as well as some pathways of methane metabolism (map00680). The six carbon fixation pathways are: (1) reductive pentose phosphate cycle (Calvin cycle) in plants and cyanobacteria that perform oxygenic photosynthesis, (2) reductive citrate cycle in photosynthetic green sulfur bacteria and some chemolithoautotrophs, (3) 3-hydroxypropionate bi-cycle in photosynthetic green nonsulfur bacteria, two variants of 4-hydroxybutyrate pathways in Crenarchaeota called (4) hydroxypropionate-hydroxybutyrate cycle and (5) dicarboxylate-hydroxybutyrate cycle, and (6) reductive acetyl-CoA pathway in methanogenic bacteria.

Citrate cycle (TCA cycle, Krebs cycle) (module M00009, complete in this genome):
1. Acetyl-CoA + Oxaloacetate <=> Citrate. Citrate + CoA <=> Acetyl-CoA + H2O + Oxaloacetate (R00351, EC 2.3.3.1). Catalysed by citrate synthase: EIO_2099.
2. Citrate => Isocitrate. Citrate <=> cis-Aconitate + H2O (R01325, EC 4.2.1.3). Catalysed by aconitate hydratase A / 2-methylisocitrate dehydratase: EIO_1377. Then: Isocitrate <=> cis-Aconitate + H2O (R01900, EC 4.2.1.3). Catalysed by aconitate hydratase A / 2-methylisocitrate dehydratase: EIO_1377. Alternatively: Citrate <=> Isocitrate (R01324, EC 4.2.1.3). Catalysed by aconitate hydratase A / 2-methylisocitrate dehydratase: EIO_1377.
3. Isocitrate => 2-Oxoglutarate. Isocitrate + NADP+ <=> Oxalosuccinate + NADPH + H+ (R01899, EC 1.1.1.42). Catalysed by isocitrate dehydrogenase: icd (EIO_1866). Then: Oxalosuccinate <=> 2-Oxoglutarate + CO2 (R00268, EC 1.1.1.42). Catalysed by isocitrate dehydrogenase: icd. Alternatively: Isocitrate + NADP+ <=> 2-Oxoglutarate + CO2 + NADPH + H+ (R00267, EC 1.1.1.42). Catalysed by isocitrate dehydrogenase: icd.
4. 2-Oxoglutarate + Enzyme N6-(lipoyl)lysine => [Dihydrolipoyllysine-residue succinyltransferase] S-succinyldihydrolipoyllysine. 2-Oxoglutarate + Thiamin diphosphate <=> 3-Carboxy-1-hydroxypropyl-ThPP + CO2 (R00621, EC 1.2.4.2). Catalysed by 2-oxoglutarate dehydrogenase E1 component: EIO_0115. Then: 3-Carboxy-1-hydroxypropyl-ThPP + Enzyme N6-(lipoyl)lysine <=> [Dihydrolipoyllysine-residue succinyltransferase] S-succinyldihydrolipoyllysine + Thiamin diphosphate (R03316, EC 1.2.4.2). Catalysed by 2-oxoglutarate dehydrogenase E1 component: EIO_0115. Alternatively: 2-Oxoglutarate + Enzyme N6-(lipoyl)lysine <=> [Dihydrolipoyllysine-residue succinyltransferase] S-succinyldihydrolipoyllysine + CO2 (R01700, EC 1.2.4.2). Catalysed by 2-oxoglutarate dehydrogenase E1 component: EIO_0115.
5. [Dihydrolipoyllysine-residue succinyltransferase] S-succinyldihydrolipoyllysine => Succinyl-CoA + Enzyme N6-(dihydrolipoyl)lysine. Succinyl-CoA + Enzyme N6-(dihydrolipoyl)lysine <=> CoA + [Dihydrolipoyllysine-residue succinyltransferase] S-succinyldihydrolipoyllysine (R02570, EC 2.3.1.61). Catalysed by 2-oxoglutarate dehydrogenase E2 component (dihydrolipoamide succinyltransferase): EIO_0113.
6. Enzyme N6-(dihydrolipoyl)lysine => Enzyme N6-(lipoyl)lysine. Enzyme N6-(dihydrolipoyl)lysine + NAD+ <=> Enzyme N6-(lipoyl)lysine + NADH + H+ (R07618, EC 1.8.1.4). Catalysed by dihydrolipoyl dehydrogenase: EIO_0111, EIO_0414.
7. Succinyl-CoA <=> Succinate. ATP + Succinate + CoA <=> ADP + Orthophosphate + Succinyl-CoA (R00405, EC 6.2.1.5). Catalysed by succinyl-CoA synthetase alpha subunit: EIO_0116; succinyl-CoA synthetase beta subunit: sucC (EIO_0117).
8. Succinate <=> Fumarate. Quinone + Succinate <=> Hydroquinone + Fumarate (R02164, EC 1.3.5.1). Catalysed by succinate dehydrogenase flavoprotein subunit: sdhA (EIO_0122); succinate dehydrogenase iron-sulfur subunit: sdhB (EIO_0126); succinate dehydrogenase cytochrome b subunit: EIO_0120; succinate dehydrogenase membrane anchor subunit: sdhD (EIO_0121).
9. Fumarate <=> (S)-Malate. (S)-Malate <=> Fumarate + H2O (R01082, EC 4.2.1.2). Catalysed by fumarate hydratase, class II: EIO_1646.
10. (S)-Malate <=> Oxaloacetate. (S)-Malate + NAD+ <=> Oxaloacetate + NADH + H+ (R00342, EC 1.1.1.37). Catalysed by malate dehydrogenase: EIO_0118.

Glycolysis, core module involving three-carbon compounds (module M00002, complete in this genome):
1. Glycerone phosphate <=> D-Glyceraldehyde 3-phosphate. D-Glyceraldehyde 3-phosphate <=> Glycerone phosphate (R01015, EC 5.3.1.1). Catalysed by triosephosphate isomerase (TIM): EIO_1404.
2. D-Glyceraldehyde 3-phosphate <=> 3-Phospho-D-glyceroyl phosphate. D-Glyceraldehyde 3-phosphate + Orthophosphate + NAD+ <=> 3-Phospho-D-glyceroyl phosphate + NADH + H+ (R01061, EC 1.2.1.12). Catalysed by glyceraldehyde 3-phosphate dehydrogenase (phosphorylating): EIO_2115.
3. 3-Phospho-D-glyceroyl phosphate <=> 3-Phospho-D-glycerate. ATP + 3-Phospho-D-glycerate <=> ADP + 3-Phospho-D-glyceroyl phosphate (R01512, EC 2.7.2.3). Catalysed by phosphoglycerate kinase: pgk (EIO_1172).
4. 3-Phospho-D-glycerate <=> 2-Phospho-D-glycerate. 2-Phospho-D-glycerate <=> 3-Phospho-D-glycerate (R01518, EC 5.4.2.12). Catalysed by 2,3-bisphosphoglycerate-independent phosphoglycerate mutase: gpmI (EIO_2619).
5. 2-Phospho-D-glycerate <=> Phosphoenolpyruvate. 2-Phospho-D-glycerate <=> Phosphoenolpyruvate + H2O (R00658, EC 4.2.1.11). Catalysed by enolase 1/2/3: eno (EIO_2095).
6. Phosphoenolpyruvate => Pyruvate. ATP + Pyruvate <=> ADP + Phosphoenolpyruvate (R00200, EC 2.7.1.40). Catalysed by pyruvate kinase: EIO_0203.

Pentose phosphate pathway, oxidative phase, glucose-6P => ribulose-5P (module M00006, complete in this genome):
1. beta-D-Glucose 6-phosphate => D-Glucono-1,5-lactone 6-phosphate. beta-D-Glucose 6-phosphate + NADP+ <=> D-Glucono-1,5-lactone 6-phosphate + NADPH + H+ (R02736, EC 1.1.1.363, 1.1.1.49). Catalysed by glucose-6-phosphate 1-dehydrogenase: EIO_1652. Alternatively: beta-D-Glucose 6-phosphate + NAD+ <=> D-Glucono-1,5-lactone 6-phosphate + NADH + H+ (R10907, EC 1.1.1.363). Catalysed by glucose-6-phosphate 1-dehydrogenase: EIO_1652.
2. D-Glucono-1,5-lactone 6-phosphate => 6-Phospho-D-gluconate. D-Glucono-1,5-lactone 6-phosphate + H2O <=> 6-Phospho-D-gluconate (R02035, EC 3.1.1.31). Catalysed by 6-phosphogluconolactonase: EIO_1651.
3. 6-Phospho-D-gluconate => D-Ribulose 5-phosphate. 6-Phospho-D-gluconate + NADP+ <=> D-Ribulose 5-phosphate + CO2 + NADPH + H+ (R01528, EC 1.1.1.44). Catalysed by 6-phosphogluconate dehydrogenase: EIO_0833, EIO_0834. Alternatively: 6-Phospho-D-gluconate + NAD+ <=> D-Ribulose 5-phosphate + CO2 + NADH + H+ (R10221, EC 1.1.1.343). Catalysed by 6-phosphogluconate dehydrogenase: EIO_0833, EIO_0834.

Pentose phosphate pathway, non-oxidative phase, fructose-6P => ribose-5P (module M00007, complete in this genome):
1. D-Fructose 6-phosphate + D-Glyceraldehyde 3-phosphate <=> D-Erythrose 4-phosphate + D-Xylulose 5-phosphate (R01067, EC 2.2.1.1). Catalysed by transketolase: EIO_2112.
2. D-Erythrose 4-phosphate + D-Fructose 6-phosphate <=> Sedoheptulose 7-phosphate + D-Glyceraldehyde 3-phosphate. Sedoheptulose 7-phosphate + D-Glyceraldehyde 3-phosphate <=> D-Erythrose 4-phosphate + D-Fructose 6-phosphate (R08575, EC 2.2.1.2). Catalysed by transaldolase: EIO_1771.
3. Sedoheptulose 7-phosphate + D-Glyceraldehyde 3-phosphate <=> D-Ribose 5-phosphate + D-Xylulose 5-phosphate (R01641, EC 2.2.1.1). Catalysed by transketolase: EIO_2112.
4. D-Xylulose 5-phosphate <=> D-Ribulose 5-phosphate. D-Ribulose 5-phosphate <=> D-Xylulose 5-phosphate (R01529, EC 5.1.3.1). Catalysed by ribulose-phosphate 3-epimerase: rpe (EIO_2692).
5. D-Ribulose 5-phosphate <=> D-Ribose 5-phosphate. D-Ribose 5-phosphate <=> D-Ribulose 5-phosphate (R01056, EC 5.3.1.6). Catalysed by ribose 5-phosphate isomerase A: EIO_0823.

Entner-Doudoroff pathway, glucose-6P => glyceraldehyde-3P + pyruvate (module M00008, complete in this genome):
1. beta-D-Glucose 6-phosphate => D-Glucono-1,5-lactone 6-phosphate. Reaction R02736 (EIO_1652), as in step 1 of module M00006.
2. D-Glucono-1,5-lactone 6-phosphate => 6-Phospho-D-gluconate. Reaction R02035 (EIO_1651), as in step 2 of module M00006.
3. 6-Phospho-D-gluconate => 2-Dehydro-3-deoxy-6-phospho-D-gluconate. 6-Phospho-D-gluconate <=> 2-Dehydro-3-deoxy-6-phospho-D-gluconate + H2O (R02036, EC 4.2.1.12). Catalysed by phosphogluconate dehydratase: EIO_3349.
4. 2-Dehydro-3-deoxy-6-phospho-D-gluconate <=> D-Glyceraldehyde 3-phosphate + Pyruvate (R05605, EC 4.1.2.14). Catalysed by 2-dehydro-3-deoxyphosphogluconate aldolase / (4S)-4-hydroxy-2-oxoglutarate aldolase: EIO_3350.

Glycine cleavage system (module M00621, complete in this genome):
1. Glycine + Lipoylprotein <=> [Protein]-S8-aminomethyldihydrolipoyllysine + CO2 (R03425, EC 1.4.4.2). Catalysed by glycine cleavage system P protein (glycine dehydrogenase): EIO_1627.
2. [Protein]-S8-aminomethyldihydrolipoyllysine + Tetrahydrofolate <=> Dihydrolipoylprotein + 5,10-Methylenetetrahydrofolate + Ammonia (R04125, EC 2.1.2.10). Catalysed by glycine cleavage system T protein (aminomethyltransferase): EIO_1625.
3. Dihydrolipoylprotein => Lipoylprotein. Dihydrolipoylprotein + NAD+ <=> Lipoylprotein + NADH + H+ (R03815, EC 1.8.1.4). Catalysed by dihydrolipoyl dehydrogenase: EIO_0111, EIO_0414.
4. From the substrate of step 2: Glycine + Tetrahydrofolate => Ammonia + 5,10-Methylenetetrahydrofolate. Glycine + Tetrahydrofolate + NAD+ <=> 5,10-Methylenetetrahydrofolate + Ammonia + CO2 + NADH + H+ (R01221, EC 1.4.1.27). Catalysed by glycine cleavage system P protein (glycine dehydrogenase): EIO_1627; dihydrolipoyl dehydrogenase: EIO_0111, EIO_0414; glycine cleavage system T protein (aminomethyltransferase): EIO_1625; glycine cleavage system H protein: EIO_1626.

Serine biosynthesis, glycerate-3P => serine (module M00020, complete in this genome):
1. 3-Phospho-D-glycerate => 3-Phosphonooxypyruvate. 3-Phospho-D-glycerate + NAD+ <=> 3-Phosphonooxypyruvate + NADH + H+ (R01513, EC 1.1.1.95). Catalysed by D-3-phosphoglycerate dehydrogenase / 2-oxoglutarate reductase: EIO_0005, serA (EIO_2961).
2. 3-Phosphonooxypyruvate => O-Phospho-L-serine. O-Phospho-L-serine + 2-Oxoglutarate <=> 3-Phosphonooxypyruvate + L-Glutamate (R04173, EC 2.6.1.52). Catalysed by phosphoserine aminotransferase: EIO_0004.
3. O-Phospho-L-serine => L-Serine. O-Phospho-L-serine + H2O <=> L-Serine + Orthophosphate (R00582, EC 3.1.3.3). Catalysed by phosphoserine phosphatase: EIO_2866.

Cysteine biosynthesis, serine => cysteine (module M00021, complete in this genome):
1. L-Serine => O-Acetyl-L-serine. L-Serine + Acetyl-CoA <=> O-Acetyl-L-serine + CoA (R00586, EC 2.3.1.30). Catalysed by serine O-acetyltransferase: EIO_1166.
2. O-Acetyl-L-serine + Hydrogen sulfide => L-Cysteine. O-Acetyl-L-serine + Hydrogen sulfide <=> L-Cysteine + Acetate (R00897, EC 2.5.1.47). Catalysed by cysteine synthase: EIO_1639.

CAM (Crassulacean acid metabolism), light (module M00169, complete in this genome):
1. (S)-Malate <=> Pyruvate + CO2. (S)-Malate + NADP+ <=> Pyruvate + CO2 + NADPH + H+ (R00216, EC 1.1.1.40). Catalysed by malate dehydrogenase (oxaloacetate-decarboxylating)(NADP+): EIO_3307.
2. Pyruvate => Phosphoenolpyruvate. ATP + Pyruvate + Orthophosphate <=> AMP + Phosphoenolpyruvate + Diphosphate (R00206, EC 2.7.9.1). Catalysed by pyruvate, orthophosphate dikinase: EIO_0993.

Reductive pentose phosphate cycle (Calvin cycle) (module M00165, partly present):
1. CO2 + D-Ribulose 1,5-bisphosphate => 3-Phospho-D-glycerate. Reaction R00024. No gene is listed for this step.
2. 3-Phospho-D-glycerate <=> 3-Phospho-D-glyceroyl phosphate. Reaction R01512 (pgk), as in step 3 of module M00002.
3. 3-Phospho-D-glyceroyl phosphate <=> D-Glyceraldehyde 3-phosphate. Reaction R01061 (EIO_2115), as in step 2 of module M00002.
4. D-Glyceraldehyde 3-phosphate <=> Glycerone phosphate. Reaction R01015 (EIO_1404), as in step 1 of module M00002.
5. D-Glyceraldehyde 3-phosphate + Glycerone phosphate <=> D-Fructose 1,6-bisphosphate. D-Fructose 1,6-bisphosphate <=> Glycerone phosphate + D-Glyceraldehyde 3-phosphate (R01068, EC 4.1.2.13). Catalysed by fructose-bisphosphate aldolase, class I: EIO_1171.
6. D-Fructose 1,6-bisphosphate => D-Fructose 6-phosphate. D-Fructose 1,6-bisphosphate + H2O <=> D-Fructose 6-phosphate + Orthophosphate (R00762, EC 3.1.3.11). Catalysed by fructose-1,6-bisphosphatase II / sedoheptulose-1,7-bisphosphatase: glpX (EIO_2462).
7. D-Fructose 6-phosphate + D-Glyceraldehyde 3-phosphate <=> D-Erythrose 4-phosphate + D-Xylulose 5-phosphate. Reaction R01067 (EIO_2112), as in step 1 of module M00007.
8. D-Erythrose 4-phosphate + Glycerone phosphate => Sedoheptulose 1,7-bisphosphate. Sedoheptulose 1,7-bisphosphate <=> Glycerone phosphate + D-Erythrose 4-phosphate (R01829, EC 4.1.2.13). Catalysed by fructose-bisphosphate aldolase, class I: EIO_1171.
9. From the product of step 7: D-Erythrose 4-phosphate + D-Fructose 6-phosphate <=> Sedoheptulose 7-phosphate + D-Glyceraldehyde 3-phosphate. Reaction R08575 (EIO_1771), as in step 2 of module M00007.
10. From the product of step 8: Sedoheptulose 1,7-bisphosphate => Sedoheptulose 7-phosphate. Sedoheptulose 1,7-bisphosphate + H2O <=> Sedoheptulose 7-phosphate + Orthophosphate (R01845, EC 3.1.3.11, 3.1.3.37). Catalysed by fructose-1,6-bisphosphatase II / sedoheptulose-1,7-bisphosphatase: glpX.
11. Sedoheptulose 7-phosphate + D-Glyceraldehyde 3-phosphate <=> D-Ribose 5-phosphate + D-Xylulose 5-phosphate. Reaction R01641 (EIO_2112), as in step 3 of module M00007.
12. D-Ribose 5-phosphate <=> D-Ribulose 5-phosphate. Reaction R01056 (EIO_0823), as in step 5 of module M00007.
13. From the product of step 11: D-Xylulose 5-phosphate <=> D-Ribulose 5-phosphate. Reaction R01529 (rpe), as in step 4 of module M00007.
14. D-Ribulose 5-phosphate => D-Ribulose 1,5-bisphosphate. Reaction R01523. No gene is listed for this step.

Photorespiration (module M00532, partly present):
1. D-Ribulose 1,5-bisphosphate => 2-Phosphoglycolate + 3-Phospho-D-glycerate. Reaction R03140. No gene is listed for this step.
2. 2-Phosphoglycolate => Glycolate. Reaction R01334. No gene is listed for this step.
3. Glycolate + Oxygen => Glyoxylate + Hydrogen peroxide. Reaction R00475. No gene is listed for this step.
4. Hydrogen peroxide => Oxygen. 2 Hydrogen peroxide <=> Oxygen + 2 H2O (R00009, EC 1.11.1.6). Catalysed by catalase: EIO_2937.
5. From the product of step 3: Glyoxylate + L-Glutamate => 2-Oxoglutarate + Glycine. Glycine + 2-Oxoglutarate <=> Glyoxylate + L-Glutamate (R00372, EC 2.6.1.44). Catalysed by alanine-glyoxylate transaminase / serine-glyoxylate transaminase / serine-pyruvate transaminase: EIO_2210.
- Alternative to step 5: Glyoxylate => Glycine. L-Alanine + Glyoxylate <=> Pyruvate + Glycine (R00369, EC 2.6.1.44). Catalysed by alanine-glyoxylate transaminase / serine-glyoxylate transaminase / serine-pyruvate transaminase: EIO_2210.
6. Glycine => L-Serine. 5,10-Methylenetetrahydrofolate + Glycine + H2O <=> Tetrahydrofolate + L-Serine (R00945, EC 2.1.2.1). Catalysed by glycine hydroxymethyltransferase: glyA (EIO_2173).
7. L-Serine + Glyoxylate <=> Hydroxypyruvate + Glycine (R00588, EC 2.6.1.45). Catalysed by alanine-glyoxylate transaminase / serine-glyoxylate transaminase / serine-pyruvate transaminase: EIO_2210.
8. Hydroxypyruvate => D-Glycerate. Reaction R01388 or R01392. No gene is listed for this step.
9. D-Glycerate => 3-Phospho-D-glycerate. Reaction R01514. No gene is listed for this step.
10. From the product of step 7: Glycine => Ammonia. Reaction R01221 (EIO_1627, EIO_0111, EIO_0414, EIO_1625, EIO_1626), as in step 4 of module M00621.

Methylcitrate cycle (module M00982, partly present):
1. Oxaloacetate + Propanoyl-CoA <=> 2-Methylcitrate. Reaction R00931. No gene is listed for this step.
2. 2-Methylcitrate => 2-Methyl-trans-aconitate. Reaction R11263. No gene is listed for this step.
3. 2-Methyl-trans-aconitate => (Z)-But-2-ene-1,2,3-tricarboxylate. Reaction R11264. No gene is listed for this step.
- Alternative to steps 2-3: 2-Methylcitrate => (Z)-But-2-ene-1,2,3-tricarboxylate. 2-Methylcitrate <=> (Z)-But-2-ene-1,2,3-tricarboxylate + H2O (R04424, EC 4.2.1.79). Catalysed by 2-methylcitrate dehydratase: EIO_1818.
4. (Z)-But-2-ene-1,2,3-tricarboxylate <=> (2S,3R)-3-Hydroxybutane-1,2,3-tricarboxylate. (2S,3R)-3-Hydroxybutane-1,2,3-tricarboxylate <=> (Z)-But-2-ene-1,2,3-tricarboxylate + H2O (R04425, EC 4.2.1.99). Catalysed by aconitate hydratase A / 2-methylisocitrate dehydratase: EIO_1377.
5. (2S,3R)-3-Hydroxybutane-1,2,3-tricarboxylate <=> Succinate. (2S,3R)-3-Hydroxybutane-1,2,3-tricarboxylate <=> Pyruvate + Succinate (R00409, EC 4.1.3.30). Catalysed by methylisocitrate lyase: EIO_1816.
6. Succinate <=> Fumarate. Reaction R02164 (sdhA, sdhB, EIO_0120, sdhD), as in step 8 of module M00009.
7. Fumarate <=> (S)-Malate. Reaction R01082 (EIO_1646), as in step 9 of module M00009.
8. (S)-Malate <=> Oxaloacetate. Reaction R00342 (EIO_0118), as in step 10 of module M00009.

Further reactions:
- Acetyl-CoA => Malonyl-CoA. ATP + Acetyl-CoA + HCO3- <=> ADP + Orthophosphate + Malonyl-CoA (R00742, EC 6.4.1.2). Catalysed by acetyl-CoA carboxylase, biotin carboxylase subunit: EIO_1886; acetyl-CoA carboxylase carboxyl transferase subunit alpha: EIO_0585; acetyl-CoA carboxylase carboxyl transferase subunit beta: EIO_0483; acetyl-CoA carboxylase biotin carboxyl carrier protein: EIO_1750, EIO_1887; acetyl-CoA/propionyl-CoA/long-chain acyl-CoA carboxylase, biotin carboxylase, biotin carboxyl carrier protein: EIO_2526.
- Propanoyl-CoA => (S)-Methylmalonyl-CoA. ATP + Propanoyl-CoA + HCO3- <=> ADP + Orthophosphate + (S)-Methylmalonyl-CoA (R01859, EC 6.4.1.3). Catalysed by acetyl-CoA/propionyl-CoA/long-chain acyl-CoA carboxylase, biotin carboxylase, biotin carboxyl carrier protein: EIO_2526.
- Pyruvate => Oxaloacetate. ATP + Pyruvate + HCO3- <=> ADP + Orthophosphate + Oxaloacetate (R00344, EC 6.4.1.1). Catalysed by pyruvate carboxylase: pyc (EIO_0387).
- alpha-D-Glucose => alpha-D-Glucose 6-phosphate. ATP + alpha-D-Glucose <=> ADP + alpha-D-Glucose 6-phosphate (R01786, EC 2.7.1.2). Catalysed by glucokinase: EIO_1719.
- D-Glycerate => 2-Phospho-D-glycerate. D-Glycerate + ATP <=> 2-Phospho-D-glycerate + ADP (R08572, EC 2.7.1.165). Catalysed by glycerate 2-kinase: EIO_1613.
- Acetate => Acetyl-CoA. ATP + Acetate + CoA <=> AMP + Diphosphate + Acetyl-CoA (R00235, EC 6.2.1.1). Catalysed by acetyl-CoA synthetase: EIO_0385, EIO_0386.
- 10-Formyltetrahydrofolate => 5,10-Methenyltetrahydrofolate. 5,10-Methenyltetrahydrofolate + H2O <=> 10-Formyltetrahydrofolate + H+ (R01655, EC 3.5.4.9). Catalysed by methylenetetrahydrofolate dehydrogenase (NADP+) / methenyltetrahydrofolate cyclohydrolase: EIO_2070, EIO_2073, folD (EIO_2132).
- 5,10-Methenyltetrahydrofolate => 5,10-Methylenetetrahydrofolate. 5,10-Methylenetetrahydrofolate + NADP+ <=> 5,10-Methenyltetrahydrofolate + NADPH (R01220, EC 1.5.1.5). Catalysed by methylenetetrahydrofolate dehydrogenase (NADP+) / methenyltetrahydrofolate cyclohydrolase: EIO_2070, EIO_2073, folD.
- 5,10-Methylenetetrahydrofolate => 5-Methyltetrahydrofolate. 5-Methyltetrahydrofolate + NAD+ <=> 5,10-Methylenetetrahydrofolate + NADH + H+ (R07168, EC 1.5.1.54). Catalysed by methylenetetrahydrofolate reductase (NADH): metF (EIO_0540).
- 3-Oxopropanoate => Acetyl-CoA. 3-Oxopropanoate + CoA + NAD+ <=> Acetyl-CoA + CO2 + NADH + H+ (R00705, EC 1.2.1.18, 1.2.1.27). Catalysed by malonate-semialdehyde dehydrogenase (acetylating) / methylmalonate-semialdehyde dehydrogenase: EIO_1443.
- 3-Oxopropanoate => Acetyl-CoA. 3-Oxopropanoate + CoA + NADP+ <=> Acetyl-CoA + CO2 + NADPH + H+ (R00706, EC 1.2.1.18). Catalysed by malonate-semialdehyde dehydrogenase (acetylating) / methylmalonate-semialdehyde dehydrogenase: EIO_1443.
- 2-Dehydro-3-deoxy-D-gluconate => 2-Dehydro-3-deoxy-6-phospho-D-gluconate. ATP + 2-Dehydro-3-deoxy-D-gluconate <=> ADP + 2-Dehydro-3-deoxy-6-phospho-D-gluconate (R01541, EC 2.7.1.45). Catalysed by 2-dehydro-3-deoxygluconokinase: EIO_3286.
- Oxaloacetate => Phosphoenolpyruvate. ATP + Oxaloacetate <=> ADP + Phosphoenolpyruvate + CO2 (R00341, EC 4.1.1.49). Catalysed by phosphoenolpyruvate carboxykinase (ATP): EIO_0221.
- D-Ribose 5-phosphate <=> 5-Phospho-alpha-D-ribose 1-diphosphate. ATP + D-Ribose 5-phosphate <=> AMP + 5-Phospho-alpha-D-ribose 1-diphosphate (R01049, EC 2.7.6.1). Catalysed by ribose-phosphate pyrophosphokinase: EIO_0934.
- (S)-Malate <=> Acetyl-CoA + Glyoxylate. (S)-Malate + CoA <=> Acetyl-CoA + H2O + Glyoxylate (R00472, EC 2.3.3.9). Catalysed by malate synthase: EIO_1737.
- Pyruvate => Acetyl-CoA. Pyruvate + CoA + NAD+ <=> Acetyl-CoA + CO2 + NADH + H+ (R00209, EC 1.2.1.104). Catalysed by pyruvate dehydrogenase E1 component subunit alpha: EIO_1169; pyruvate dehydrogenase E1 component subunit beta: pdhB (EIO_1168); dihydrolipoyl dehydrogenase: EIO_0111, EIO_0414; pyruvate dehydrogenase E2 component (dihydrolipoyllysine-residue acetyltransferase): EIO_1167.
- 2-Oxoglutarate => Succinyl-CoA. 2-Oxoglutarate + CoA + NAD+ <=> Succinyl-CoA + CO2 + NADH + H+ (R08549, EC 1.2.1.105). Catalysed by 2-oxoglutarate dehydrogenase E1 component: EIO_0115; dihydrolipoyl dehydrogenase: EIO_0111, EIO_0414; 2-oxoglutarate dehydrogenase E2 component (dihydrolipoamide succinyltransferase): EIO_0113.
- L-Serine => Ammonia + Pyruvate. L-Serine <=> Pyruvate + Ammonia (R00220, EC 4.3.1.19). Catalysed by threonine dehydratase: EIO_0101, EIO_2737.
- D-Gluconic acid => 6-Phospho-D-gluconate. ATP + D-Gluconic acid <=> ADP + 6-Phospho-D-gluconate (R01737, EC 2.7.1.12). Catalysed by gluconokinase: idnK (EIO_1892), EIO_3352.
- Formaldehyde => Formate. S-Formylglutathione + H2O <=> Formate + Glutathione (R00527, EC 3.1.2.12). Catalysed by S-formylglutathione hydrolase: EIO_0282.
- Formaldehyde => Formate. S-(Hydroxymethyl)glutathione + NAD+ <=> S-Formylglutathione + NADH + H+ (R06983, EC 1.1.1.284). Catalysed by S-(hydroxymethyl)glutathione dehydrogenase / alcohol dehydrogenase: adhC (EIO_0283).

Modules complete in this genome:
- Serine biosynthesis, glycerate-3P => serine (M00020)
- Cysteine biosynthesis, serine => cysteine (M00021)
- Citrate cycle, first carbon oxidation, oxaloacetate => 2-oxoglutarate (M00010)
- Citrate cycle, second carbon oxidation, 2-oxoglutarate => oxaloacetate (M00011)
- Glycolysis, core module involving three-carbon compounds (M00002)
- PRPP biosynthesis, ribose-5P => PRPP (M00005)
- Pentose phosphate pathway, oxidative phase, glucose-6P => ribulose-5P (M00006)
- Pentose phosphate pathway, non-oxidative phase, fructose-6P => ribose-5P (M00007)
- Entner-Doudoroff pathway, glucose-6P => glyceraldehyde-3P + pyruvate (M00008)
- Citrate cycle (TCA cycle, Krebs cycle) (M00009)
- Glycine cleavage system (M00621)
- Pyruvate oxidation, pyruvate => acetyl-CoA (M00307)
- CAM (Crassulacean acid metabolism), light (M00169)
